One subsystem of all_models_refined (auz107/DS_Lab), a genome-scale metabolic model of Dehalococcoides mccartyi: 98 reactions and 78 genes.

- Chorismate + L Glutamine → 4 amino 4 deoxychorismate + L Glutamate in the cytosol. 4 amino 4 deoxychorismate synthase (EC 2.6.1.85), encoded by 373.
- 4 amino 4 deoxychorismate → 4 Aminobenzoate + H + Pyruvate in the cytosol. 4 aminobenzoate synthase (EC 4.1.3.38), encoded by 373.
- 2 Amino 4 hydroxy 6 hydroxymethyl 7 8 dihydropteridine + 4 Aminobenzoate → Dihydropteroate + H2O in the cytosol. dihydropteroate synthase, encoded by 401.
- ATP + Dihydropteroate + L Glutamate → ADP + 7 8 Dihydrofolate + H + Phosphate in the cytosol. dihydrofolate synthase (EC 6.3.2.12, 6.3.2.17), encoded by 7.
- 7 8 Dihydrofolate + NADP+ ⇌ Folate + Nicotinamide adenine dinucleotide phosphate reduced in the cytosol. dihydrofolate reductase, encoded by 214.
- Folate + H + 2 Nicotinamide adenine dinucleotide phosphate reduced ⇌ 2 NADP+ + 5 6 7 8 Tetrahydrofolate in the cytosol. dihydrofolate reductase, encoded by 214.
- 7 8 Dihydrofolate + H + Nicotinamide adenine dinucleotide phosphate reduced ⇌ NADP+ + 5 6 7 8 Tetrahydrofolate in the cytosol. dihydrofolate reductase (EC 1.5.1.3), encoded by 214.
- 2 Amino 4 hydroxy 6 hydroxymethyl 7 8 dihydropteridine diphosphate + 4 Aminobenzoate → Dihydropteroate + Diphosphate in the cytosol. dihydropteroate synthase, encoded by 401.
- Glyceraldehyde 3 phosphate + H + Pyruvate → CO2 + 1 deoxy D xylulose 5 phosphate in the cytosol. 1 deoxy D xylulose 5 phosphate synthase (EC 2.2.1.7), encoded by 195.
- 1 deoxy D xylulose 5 phosphate + H + Nicotinamide adenine dinucleotide phosphate reduced ⇌ 2 C methyl D erythritol 4 phosphate + NADP+ in the cytosol. 1 deoxy D xylulose 5 phosphate reductoisomerase, encoded by 58.
- 2 C methyl D erythritol 4 phosphate + CTP + H → 4 cytidine 5 diphospho 2 C methyl D erythritol + Diphosphate in the cytosol. 2 C methyl D erythritol 4 phosphate cytidylyltransferase (EC 2.7.7.60), encoded by 16.
- 4 cytidine 5 diphospho 2 C methyl D erythritol + ATP → 2 phospho 4 cytidine 5 diphospho 2 C methyl D erythritol + ADP + H in the cytosol. 4 cytidine 5 diphospho 2 C methyl D erythritol kinase (EC 2.7.1.148), encoded by 74.
- 2 phospho 4 cytidine 5 diphospho 2 C methyl D erythritol → 2 C methyl D erythritol 2 4 cyclodiphosphate + CMP in the cytosol. 2 C methyl D erythritol 2 4 cyclodiphosphate synthase (EC 4.6.1.12), encoded by 17.
- 2 C methyl D erythritol 2 4 cyclodiphosphate + Nicotinamide adenine dinucleotide reduced → 1 hydroxy 2 methyl 2 E butenyl 4 diphosphate + H2O + NAD+ in the cytosol. 2C methyl D erythritol 2 4 cyclodiphosphate dehydratase, encoded by 57.
- 1 hydroxy 2 methyl 2 E butenyl 4 diphosphate + H + Nicotinamide adenine dinucleotide reduced → Dimethylallyl diphosphate + H2O + NAD+ in the cytosol. 1 hydroxy 2 methyl 2 E butenyl 4 diphosphate reductase dmpp (EC 1.17.1.2), encoded by 353.
- 1 hydroxy 2 methyl 2 E butenyl 4 diphosphate + H + Nicotinamide adenine dinucleotide reduced → H2O + Isopentenyl diphosphate + NAD+ in the cytosol. 1 hydroxy 2 methyl 2 E butenyl 4 diphosphate reductase ipdp (EC 1.17.1.2), encoded by 353.
- all trans Decaprenyl diphosphate + Isopentenyl diphosphate → Diphosphate + Undecaprenyl diphosphate in the cytosol. undecaprenyl diphosphate synthase, encoded by 60.
- 1 deoxy D xylulose 5 phosphate + NAD+ + O Phospho 4 hydroxy L threonine → CO2 + 2 H2O + H + Nicotinamide adenine dinucleotide reduced + Pyridoxine 5 phosphate + Phosphate in the cytosol. Pyridoxine 5 phosphate synthase, encoded by 64.
- O2 + Pyridoxine 5 phosphate ⇌ Hydrogen peroxide + H + Pyridoxal 5 phosphate in the cytosol. pyridoxine 5 phosphate oxidase, encoded by 418.
- D Alanine + Pyridoxal 5 phosphate → Pyridoxamine 5 phosphate + Pyruvate in the cytosol. D alanine transaminase, encoded by 87.
- H2O + O2 + Pyridoxamine 5 phosphate → Hydrogen peroxide + Ammonium + Pyridoxal 5 phosphate in the cytosol. pyridoxamine phosphate oxidase (EC 1.4.3.5), encoded by 418.
- L Alanine + Pyridoxal 5 phosphate → Pyridoxamine 5 phosphate + Pyruvate in the cytosol. alanine transaminase, encoded by 87.
- ATP + L Cysteine + 1 deoxy D xylulose 5 phosphate + L Tyrosine → 4 Hydroxy benzyl alcohol + 4 Methyl 5 2 phosphoethyl thiazole + L Alanine + AMP + CO2 + H2O + H + Diphosphate in the cytosol. thiazole phosphate synthesis, encoded by 417.
- 2 Methyl 4 amino 5 hydroxymethylpyrimidine diphosphate + 4 Methyl 5 2 phosphoethyl thiazole + H → Diphosphate + Thiamin monophosphate in the cytosol. thiamine phosphate diphosphorylase (EC 2.5.1.3), encoded by 203.
- ATP + Thiamin monophosphate ⇌ ADP + Thiamine diphosphate in the cytosol. thiamine phosphate kinase, encoded by 69.
- 5 amino 1 5 phospho D ribosyl imidazole + H2O → 4 Amino 5 hydroxymethyl 2 methylpyrimidine + Glycolaldehyde + 0.5 O2 + Phosphate in the cytosol. 4 amino 5 hydroxymethyl 2 methylpyrimidine synthetase, encoded by 201.
- 4 Amino 5 hydroxymethyl 2 methylpyrimidine + ATP → 4 Amino 2 methyl 5 phosphomethylpyrimidine + ADP + H in the cytosol. hydroxymethylpyrimidine kinase ATP (EC 2.7.1.49), encoded by 203.
- 4 Amino 2 methyl 5 phosphomethylpyrimidine + ATP → 2 Methyl 4 amino 5 hydroxymethylpyrimidine diphosphate + ADP in the cytosol. phosphomethylpyrimidine kinase (EC 2.7.4.7), encoded by 421.
- 4 Amino 5 hydroxymethyl 2 methylpyrimidine + CTP → 4 Amino 2 methyl 5 phosphomethylpyrimidine + CDP + H in the cytosol. hydroxymethylpyrimidine kinase CTP, encoded by 203.
- 4 Amino 5 hydroxymethyl 2 methylpyrimidine + UTP → 4 Amino 2 methyl 5 phosphomethylpyrimidine + H + UDP in the cytosol. hydroxymethylpyrimidine kinase UTP, encoded by 203.
- 4 Amino 5 hydroxymethyl 2 methylpyrimidine + GTP → 4 Amino 2 methyl 5 phosphomethylpyrimidine + GDP + H in the cytosol. hydroxymethylpyrimidine kinase GTP, encoded by 203.
- CoA + Glycolaldehyde → Acetyl CoA + H2O in the cytosol. Lumped reaction for degradation of glycoaldehyde, no gene assigned.
- 8 Amino 7 oxononanoate + S Adenosyl L methionine ⇌ S Adenosyl 4 methylthio 2 oxobutanoate + 7 8 Diaminononanoate in the cytosol. adenosylmethionine 8 amino 7 oxononanoate transaminase, encoded by 333.
- 5 amino 1 5 phospho D ribosyl imidazole + H2O → 4 Amino 2 methyl 5 phosphomethylpyrimidine + 2 Formate + 4 H in the cytosol. 4 amino 2 methyl 5 phosphomethylpyrimidine synthetase, encoded by 201.
- L Aspartate + H → beta Alanine + CO2 in the cytosol. aspartate 1 decarboxylase (EC 4.1.1.11, 4.1.1.15), encoded by 210.
- beta Alanine + ATP + R Pantoate → AMP + H + R Pantothenate + Diphosphate in the cytosol. pantothenate synthase (EC 6.3.2.1), encoded by 212.
- ATP + R Pantothenate → D 4 Phosphopantothenate + ADP + H in the cytosol. pantothenate kinase (EC 2.7.1.33), encoded by 83.
- D 4 Phosphopantothenate + CTP + L Cysteine → N R 4 Phosphopantothenoyl L cysteine + CDP + H + Phosphate in the cytosol. phosphopantothenate cysteine ligase (EC 6.3.2.5), encoded by 84.
- N R 4 Phosphopantothenoyl L cysteine + H → CO2 + Pantetheine 4 phosphate in the cytosol. phosphopantothenoylcysteine decarboxylase (EC 4.1.1.36), encoded by 84.
- ATP + H + Pantetheine 4 phosphate ⇌ Dephospho CoA + Diphosphate in the cytosol. pantetheine phosphate adenylyltransferase, encoded by 43.
- ATP + Dephospho CoA → ADP + CoA + H in the cytosol. dephospho CoA kinase (EC 2.7.1.24), encoded by 345.
- L Aspartate + NAD+ → 2 H + Iminoaspartate + Nicotinamide adenine dinucleotide reduced in the cytosol. L aspartate oxidase (EC 1.4.3.16, 1.4.3.2), encoded by 420.
- Dihydroxyacetone phosphate + Iminoaspartate → 2 H2O + Phosphate + Quinolinate in the cytosol. quinolinate synthase (EC 2.5.1.72), encoded by 399.
- 2 H + 5 Phospho alpha D ribose 1 diphosphate + Quinolinate → CO2 + Nicotinate D ribonucleotide + Diphosphate in the cytosol. nicotinate nucleotide diphosphorylase carboxylating (EC 2.4.2.19), encoded by 360.
- ATP + H + Nicotinate D ribonucleotide ⇌ Deamino NAD + Diphosphate in the cytosol. nicotinate nucleotide adenylyltransferase (EC 2.7.7.1, 2.7.7.18), encoded by 1.
- ATP + Deamino NAD + Ammonium → AMP + H + NAD+ + Diphosphate in the cytosol. NAD synthase nh4 (EC 6.3.1.5, 6.3.5.1), encoded by 302.
- ATP + Deamino NAD + L Glutamine + H2O → AMP + L Glutamate + H + NAD+ + Diphosphate in the cytosol. NAD synthase glutamine hydrolyzing (EC 6.3.5.1), encoded by 289.
- 5 6 Dimethylbenzimidazole + Nicotinate D ribonucleotide → N1 5 Phospho alpha D ribosyl 5 6 dimethylbenzimidazole + H + Nicotinate in the cytosol. nicotinate nucleotide dimethylbenzimidazole phosphoribosyltransferase (EC 2.4.2.21), encoded by 166.
- L Aspartate + Ubiquinone 8 → H + Iminoaspartate + Ubiquinol 8 in the cytosol. L aspartate oxidase, encoded by 420.
- L Aspartate + Menaquinone 8 → H + Iminoaspartate + Menaquinol 8 in the cytosol. L aspartate oxidase, encoded by 420.
- L Aspartate + Fumarate → H + Iminoaspartate + Succinate in the cytosol. L aspartate oxidase (EC 1.5.99), encoded by 420.
- L Aspartate + O2 → Hydrogen peroxide + H + Iminoaspartate in the cytosol. L aspartate oxidase (EC 1.4.3.16), encoded by 420.
- Dethiobiotin + 2 Sulfur S → Biotin + Hydrogen sulfide + H in the cytosol. Biotin synthase, encoded by 306.
- ATP + Biotin + H → Biotinyl 5 AMP + Diphosphate in the cytosol. biotin acetyl CoA carboxylase ligase (EC 6.2.1.11, 6.3.4.10, 6.3.4.11), encoded by 235.
- ATP + Cobinamide + H2O ⇌ Adenosyl cobinamide + Phosphate + Diphosphate in the cytosol. Cobinamide adenyltransferase (EC 2.5.1.17), encoded by 429 or 326 or 301.
- Adenosyl cobinamide + ATP → Adenosyl cobinamide phosphate + ADP + H in the cytosol. Adenosyl cobinamide kinase, encoded by 169.
- Adenosyl cobinamide phosphate + GTP + H → Adenosine GDP cobinamide + Diphosphate in the cytosol. Adenosyl cobainamide GTP transferase (EC 2.7.7.62), encoded by 169.
- Adenosine GDP cobinamide + N1 alpha D ribosyl 5 6 dimethylbenzimidazole → Cobamide coenzyme + GMP + H in the cytosol. cobalamin 5 phosphate synthase, encoded by 167.
- Adenosine GDP cobinamide + N1 alpha D ribosyl 5 6 dimethylbenzimidazole ⇌ Adenosylcobalamin + GMP + H in the cytosol. cobalamin 5 phosphate synthase, encoded by 167.
- ATP + Cob I alamin + H ⇌ Adenosylcobalamin + Inorganic triphosphate in the cytosol. cob I alamin adenosyltransferase, encoded by 429 or 326 or 301.
- S Adenosyl L methionine + cobalt precorrin 3 + H → S Adenosyl L homocysteine + cobalt precorrin 4 in the cytosol. precorrin 3B C17 methyltransferase (EC 2.1.1.131), encoded by 260.
- 2 S Adenosyl L methionine + Cobalt dihydro precorrin 6 → 2 S Adenosyl L homocysteine + CO2 + Cobalt precorrin 8 + H in the cytosol. precorrin 6Y C5 15 methyltransferase decarboxylating (EC 2.1.1.132), encoded by 416.
- 2 S Adenosyl L methionine + Coproporphyrinogen III + 4 ferredoxin oxidized 24Fe 4S + 2 Nicotinamide adenine dinucleotide phosphate reduced → 2 CO2 + 2 5 Deoxyadenosine + 4 ferredoxin reduced 24Fe 4S + 2 H + 2 L Methionine + 2 NADP+ + Protoporphyrinogen IX in the cytosol. Oxygen Independent coproporphyrinogen III oxidase, encoded by 236.
- ATP + Cob I yrinate a c diamide + H → Adenosyl cobyrinate diamide + Inorganic triphosphate in the cytosol. cob I yrinic acid a c diamide adenosyltransferase (EC 2.5.1.17), encoded by 429 or 326 or 301.
- Adenosyl cobyrinate diamide + 4 ATP + 4 L Glutamine + 4 H2O → adenosyl cobyric acid + 4 ADP + 4 L Glutamate + 4 H + 4 Phosphate in the cytosol. adenosylcobyric acid synthase, encoded by 260.
- 1 Aminopropan 2 ol + adenosyl cobyric acid → Adenosyl cobinamide + H2O in the cytosol. adenosylcobinamide phosphate synthase, encoded by 164 or (430 or 300).
- D 1 Aminopropan 2 ol O phosphate + adenosyl cobyric acid + ATP → Adenosyl cobinamide phosphate + ADP + H + Phosphate in the cytosol. adenosylcobinamide phosphate synthase (EC 6.3.1.10), encoded by (430 or 300) or 164.
- 4 ATP + 2 Cobyrinate + 4 L Glutamine + 2 H2O → 4 ADP + 2 Cob II yrinate a c diamide + 4 L Glutamate + 2 H + 2 Diphosphate in the cytosol. Cob II yrinate a c diamide synthase glutamine hydrolysing, encoded by 29.
- D Ribulose 5 phosphate → 3 4 dihydroxy 2 butanone 4 phosphate + Formate + H in the cytosol. 3 4 Dihydroxy 2 butanone 4 phosphate (EC 4.1.99.12), encoded by 308.
- 4 1 D Ribitylamino 5 aminouracil + 3 4 dihydroxy 2 butanone 4 phosphate → 6 7 Dimethyl 8 1 D ribityl lumazine + 2 H2O + Phosphate in the cytosol. riboflavin synthase (EC 2.5.1.78, 2.5.1.9), encoded by 307 and 309.
- 2 6 7 Dimethyl 8 1 D ribityl lumazine → 4 1 D Ribitylamino 5 aminouracil + Riboflavin in the cytosol. riboflavin synthase (EC 2.5.1.9), encoded by 307 and 309.
- Riboflavin → 5 6 Dimethylbenzimidazole in the cytosol. nicotinate nucleotide dimethylbenzimidazole phosphoribosyltransferase, encoded by 166.
- ATP + Riboflavin → ADP + flavin mononucleotide + H in the cytosol. riboflavin kinase (EC 2.7.1.26), encoded by 148.
- ATP + flavin mononucleotide + H → FAD + Diphosphate in the cytosol. FMN adenylyltransferase (EC 2.7.7.2), encoded by 148.
- 1 4 Dihydroxy 2 naphthoate + NAD+ + all trans Octaprenyl diphosphate → 2 Demethylmenaquinone 8 + CO2 + Nicotinamide adenine dinucleotide reduced + Diphosphate in the cytosol. 1 4 dihydroxy 2 naphthoate octaprenyltransferase, encoded by 73.
- 2 Octaprenyl 3 methyl 5 hydroxy 6 methoxy 1 4 benzoquinol + S Adenosyl L methionine → S Adenosyl L homocysteine + H + Ubiquinol 8 in the cytosol. 3 Dimethylubiquinonol 3 methyltransferase (EC 2.1.1.64), encoded by 371.
- GTP + H2O → 2 Amino 4 hydroxy 6 erythro 1 2 3 trihydroxypropyl dihydropteridine triphosphate + Formate + H in the cytosol. GTP cyclohydrolase I (EC 3.5.4.16), encoded by 319.
- 2 Amino 4 hydroxy 6 erythro 1 2 3 trihydroxypropyl dihydropteridine triphosphate + H2O → Dihydroneopterin monophosphate + H + Diphosphate in the cytosol. Dihydroneopterin triphosphate pyrophosphatase (EC 3.6.1.67), encoded by 125 or 336 or 312.
- Dihydroneopterin monophosphate + H2O → 2 Amino 4 hydroxy 6 D erythro 1 2 3 trihydroxypropyl 7 8 dihydropteridine + Phosphate in the cytosol. Dihydroneopterin monophosphate dephosphorylase (EC 3.6.1, 3.6.1.-), encoded by 125 or 336 or 312.
- 2 Amino 4 hydroxy 6 D erythro 1 2 3 trihydroxypropyl 7 8 dihydropteridine → 2 Amino 4 hydroxy 6 hydroxymethyl 7 8 dihydropteridine + Glycolaldehyde in the cytosol. dihydroneopterin aldolase, encoded by 402 or 401.
- 2 Amino 4 hydroxy 6 hydroxymethyl 7 8 dihydropteridine + ATP → 2 Amino 4 hydroxy 6 hydroxymethyl 7 8 dihydropteridine diphosphate + AMP + H in the cytosol. 2 amino 4 hydroxy 6 hydroxymethyldihydropteridine diphosphokinase, encoded by 402.
- 2 Amino 4 hydroxy 6 erythro 1 2 3 trihydroxypropyl dihydropteridine triphosphate → 6 Pyruvoyl 5 6 7 8 tetrahydropterin + Inorganic triphosphate in the cytosol. 6 pyruvoyltetrahydropterin synthase (EC 4.2.3.12), encoded by 403.
- GTP + 3 H2O → 2 5 Diamino 6 hydroxy 4 5 phosphoribosylamino pyrimidine + Formate + 2 H + Diphosphate in the cytosol. GTP cyclohydrolase II, encoded by 308.
- 2 5 Diamino 6 hydroxy 4 5 phosphoribosylamino pyrimidine + H2O + H → 5 Amino 6 5 phosphoribosylamino uracil + Ammonium in the cytosol. diaminohydroxyphosphoribosylaminopyrimidine deaminase (EC 3.5.4.26), encoded by 310.
- 5 Amino 6 5 phosphoribosylamino uracil + H + Nicotinamide adenine dinucleotide phosphate reduced → 5 Amino 6 5 phosphoribitylamino uracil + NADP+ in the cytosol. 5 amino 6 5 phosphoribosylamino uracil reductase (EC 1.1.1.193), encoded by 310.
- 5 Amino 6 5 phosphoribitylamino uracil + H2O → 4 1 D Ribitylamino 5 aminouracil + Phosphate in the cytosol. pyrimidine phosphatase (EC 3.1.3.-, 3.1.3.104), encoded by 361.
- GTP + H + D Mannose 1 phosphate → GDP D mannose + Diphosphate in the cytosol. mannose 1 phosphate guanylyltransferase, encoded by 322 or 481.
- 3 Methyl 2 oxobutanoate + H2O + 5 10 Methylenetetrahydrofolate → 2 Dehydropantoate + 5 6 7 8 Tetrahydrofolate in the cytosol. 3 methyl 2 oxobutanoate hydroxymethyltransferase (EC 2.1.2.11), encoded by 211.
- 2 Dehydropantoate + H + Nicotinamide adenine dinucleotide phosphate reduced → NADP+ + R Pantoate in the cytosol. 2 dehydropantoate 2 reductase (EC 1.1.1.169), encoded by 221 or 102.
- 5 10 Methylenetetrahydrofolate + NADP+ ⇌ 5 10 Methenyltetrahydrofolate + Nicotinamide adenine dinucleotide phosphate reduced in the cytosol. methylenetetrahydrofolate dehydrogenase NADP (EC 1.5.1.5), encoded by 173 or 175.
- H2O + 5 10 Methenyltetrahydrofolate ⇌ 10 Formyltetrahydrofolate + H in the cytosol. methenyltetrahydrofolate cyclohydrolase (EC 1.5.1.15, 3.5.4.9), encoded by 173 or 175.
- ATP + NAD+ → ADP + H + NADP+ in the cytosol. NAD kinase (EC 2.7.1.23), encoded by 101.
- ATP + H + NMN ⇌ NAD+ + Diphosphate in the cytosol. nicotinamide nucleotide adenylyltransferase, encoded by 1.
- 2 Octaprenyl 6 hydroxyphenol + S Adenosyl L methionine → 2 Octaprenyl 6 methoxyphenol + S Adenosyl L homocysteine + H in the cytosol. R04988 (EC 2.1.1.222), encoded by 371.
- 2 Octaprenyl 6 methoxy 1 4 benzoquinol + S Adenosyl L methionine → 2 Octaprenyl3 methyl 6 methoxy 1 4 benzoquinol + S Adenosyl L homocysteine + H in the cytosol. 2 Octaprenyl 6 methoxy benzoquinol methylase (EC 2.1.1.201), encoded by 70 or 71 or 12 or 400.
- L Ornithine → Ammonium + L Proline in the cytosol. ornithine cyclodeaminase (EC 4.3.1.12), encoded by 414.
- ATP + CoA + Phenylacetate → AMP + Phenylacetyl CoA + Diphosphate in the cytosol. phenylacetate CoA ligase (EC 6.2.1.30), encoded by 262 or 285.
- H2O + Pantetheine → Cysteamine + R Pantothenate in the cytosol. Hydrolase Class RXN R02973 (EC 3.5.1.92), encoded by 127.

Genes: 169, 373, 164, 430, 300, 260, 201, 87, 333, 310, 210, 420, 235, 306, 429, 326, 301, 74, 167, 416, 236, 29, 308, 214, 7, 73, 402, 401, 353, 371, 125, 336, 312, 345, 221, 102, 58, 195, 148, 319, 203, 322, 481, 57, 17, 16, 211, 173, 175, 101, 302, 289, 1, 166, 360, 70, 71, 12, 400, 414, 262, 285, 212, 418, 64, 361, 421, 127, 83, 84, 403, 43, 399, 307, 309, 417, 69, 60

Subsystem: Cofactor and Prostehtic Group Biosynthesis